Peptidoglycan biosynthesis in Eggerthella sinensis
Subsystem of 242230.3 (emmamglass/ProbioticsAndWomensHealth), a genome-scale metabolic model of Eggerthella sinensis. It holds 6 reactions and 10 genes.
The model file names no subsystems; reactions are grouped by the subsystem or pathway that their identifiers have in BiGG, VMH, KEGG or MetaCyc, so a group may be only a fragment of its pathway.
The model names genes by KEGG entries, such as eha:Ethha_2054. These are probably homologs, not this organism's own genes.

1. Udp-N-Acetylmuramoyl-L-Alanyl-D-Glutamyl-L-Lysine:Alanyl-D-Alanine Ligase (Adp-Forming) (rxn03140_c), EC 6.3.2.10
   UDP-N-acetylmuramoyl-L-alanyl-D-glutamyl-L-lysine + ATP + Ala-Ala ⇌ UDP-N-acetylmuramoyl-L-alanyl-D-glutamyl-L-lysyl-D-alanyl-D-alanine + ADP + Phosphate + H+  (cytosol)
   Genes: eha:Ethha_2054 or ele:Elen_2099 or halk:CUU95_12670 or slac:SKTS_14590

2. Undecaprenyl-diphosphate phosphohydrolase (rxn03901_c), EC 3.6.1.27
   Bactoprenyl diphosphate + H2O → Undecaprenylphosphate + Phosphate + 2 H+  (cytosol)
   Genes: psed:DM292_00360 or ele:Elen_0945 or acac:EYQ97_14525

3. Udpmurac(Oyl-L-Ala-D-Gamma-Glu-L-Lys-D-Ala-D-Ala):Undecaprenyl-Phosphate Phospho-N-Acetylmuramoyl-Pentapeptide-Transferase (rxn03903_c), EC 2.7.8.13
   UDPMurAc(oyl-L-Ala-D-gamma-Glu-L-Lys-D-Ala-D-Ala) + Undecaprenylphosphate ⇌ MurAc(oyl-L-Ala-D-gamma-Glu-L-Lys-D-Ala-D-Ala)-diphospho- undecaprenol + UMP  (cytosol)
   Genes: ele:Elen_2098

4. Udp-N-Acetylmuramoyl-L-Alanyl-Gamma-D-Glutamyl-Meso-2,6-Diaminopimeloyl-D-Alanyl-D-Alanine:Undecaprenyl-Phosphate Phospho-N-Acetylmuramoyl-Pentapeptide-Transferase (rxn03904_c), EC 2.7.8.13
   Undecaprenylphosphate + UDP-N-acetylmuramoyl-L-alanyl-D-glutamyl-6-carboxy-L-lysyl-D-alanyl- D-alanine ⇌ UMP + Undecaprenyl-diphospho-N-acetylmuramoyl-L-alanyl-D-glutamyl-meso-2-6-diaminopimeloyl-D-alanyl-D-alanine  (cytosol)
   Genes: ele:Elen_2098

5. Udp-N-Acetyl-D-Glucosamine:Undecaprenyl-Diphospho-N-Acetylmuramoyl-L-Alanyl-Gamma-D-Glutamyl-Meso-2,6-Diaminopimeloyl-D-Alanyl-D-Alanine 4-Beta-N-Acetylglucosaminlytransferase (rxn03408_c), EC 2.4.1.227
   Undecaprenyl-diphospho-N-acetylmuramoyl-L-alanyl-D-glutamyl-meso-2-6-diaminopimeloyl-D-alanyl-D-alanine + UDP-N-acetylglucosamine ⇌ Undecaprenyl-diphospho-N-acetylmuramoyl--N-acetylglucosamine-L-ala-D-glu-meso-2-6-diaminopimeloyl-D-ala-D-ala + UDP  (cytosol)
   Genes: ele:Elen_2095 or lxy:O159_16300

6. Udp-N-Acetyl-D-Glucosamine:N-Acetyl-Alpha-D-Muramyl(Oyl-L-Ala-Gamma-D-Glu-L-Lys-D-Ala-D-Ala)-Diphosphoundecaprenol 4-Beta-N-Acetylglucosaminlytransferase (rxn03933_c), EC 2.4.1.227
   MurAc(oyl-L-Ala-D-gamma-Glu-L-Lys-D-Ala-D-Ala)-diphospho- undecaprenol + UDP-N-acetylglucosamine ⇌ Undecaprenyl-diphospho-N-acetylmuramoyl-(N-acetylglucosamine)-L-alanyl-gamma-D-glutamyl-L-lysyl-D-alanyl-D-alanine + UDP  (cytosol)
   Genes: ele:Elen_2095 or lxy:O159_16300

Genes: eha:Ethha_2054, ele:Elen_2099, halk:CUU95_12670, slac:SKTS_14590, ele:Elen_2095, lxy:O159_16300, psed:DM292_00360, ele:Elen_0945, acac:EYQ97_14525, ele:Elen_2098